# Cysteine and methionine metabolism - Sedimentibacter sp. MB35-C1
KEGG pathway sedm00270
Organism: Sedimentibacter sp. MB35-C1 (Prokaryotes > Bacteria > other Bacillota > Sedimentibacter)
Derived from the reference map by orthology, which does not show that the pathway is active here.
Only part of this genome's gene assignments is listed here.
Class: Metabolism > Amino acid metabolism

Cysteine biosynthesis, serine => cysteine (module M00021, complete in this genome):
Step 1: L-Serine <=> O-Acetyl-L-serine. L-Serine + Acetyl-CoA <=> O-Acetyl-L-serine + CoA (R00586, EC 2.3.1.30). Catalysed by serine O-acetyltransferase: epsC (RBQ61_05285).
Step 2: O-Acetyl-L-serine + Hydrogen sulfide => L-Cysteine. O-Acetyl-L-serine + Hydrogen sulfide <=> L-Cysteine + Acetate (R00897, EC 2.5.1.47). Catalysed by cysteine synthase: cysK (RBQ61_05280).

Further reactions:
L-Methionine => S-Adenosyl-L-methionine. Orthophosphate + Diphosphate + S-Adenosyl-L-methionine <=> ATP + L-Methionine + H2O (R00177, EC 2.5.1.6). Catalysed by S-adenosylmethionine synthetase: metK (RBQ61_04385).
S-Adenosyl-L-methionine => S-Adenosylmethioninamine. S-Adenosyl-L-methionine + H+ <=> S-Adenosylmethioninamine + CO2 (R00178, EC 4.1.1.50). Catalysed by S-adenosylmethionine decarboxylase: speD (RBQ61_00200).
S-Adenosylmethioninamine => 5'-Methylthioadenosine. S-Adenosylmethioninamine + Putrescine <=> 5'-Methylthioadenosine + Spermidine (R01920, EC 2.5.1.16). Catalysed by spermidine synthase: speE (RBQ61_00195).
5'-Methylthioadenosine => S-Methyl-5-thio-D-ribose 1-phosphate. 5'-Methylthioadenosine + Orthophosphate <=> Adenine + S-Methyl-5-thio-D-ribose 1-phosphate (R01402, EC 2.4.2.28). Catalysed by purine-nucleoside/S-methyl-5'-thioadenosine phosphorylase / adenosine deaminase: pgeF (RBQ61_05675).
L-Aspartate 4-semialdehyde <=> L-Homoserine. L-Homoserine + NAD+ <=> L-Aspartate 4-semialdehyde + NADH + H+ (R01773, EC 1.1.1.3). Catalysed by homoserine dehydrogenase: RBQ61_12020.
L-Aspartate 4-semialdehyde <=> L-Homoserine. L-Homoserine + NADP+ <=> L-Aspartate 4-semialdehyde + NADPH + H+ (R01775, EC 1.1.1.3). Catalysed by homoserine dehydrogenase: RBQ61_12020.
L-Homoserine <=> O-Succinyl-L-homoserine. Succinyl-CoA + L-Homoserine <=> CoA + O-Succinyl-L-homoserine (R01777, EC 2.3.1.46). Catalysed by homoserine O-succinyltransferase/O-acetyltransferase: metA (RBQ61_08500).
L-Homoserine => O-Phospho-L-homoserine. ATP + L-Homoserine <=> ADP + O-Phospho-L-homoserine (R01771, EC 2.7.1.39). Catalysed by homoserine kinase: thrB (RBQ61_13785).
L-Cystathionine => L-Homocysteine. L-Cystathionine + H2O <=> L-Homocysteine + Ammonia + Pyruvate (R01286, EC 4.4.1.13). Catalysed by cysteine-S-conjugate beta-lyase: RBQ61_01905.
L-Methionine => Methanethiol. L-Methionine + H2O <=> Methanethiol + Ammonia + 2-Oxobutanoate (R00654, EC 4.4.1.11). Catalysed by methionine-gamma-lyase: megL (RBQ61_12490).
L-Homoserine => O-Acetyl-L-homoserine. Acetyl-CoA + L-Homoserine <=> CoA + O-Acetyl-L-homoserine (R01776, EC 2.3.1.31). Catalysed by homoserine O-succinyltransferase/O-acetyltransferase: metA.
2-Oxobutanoate <=> (S)-2-Aminobutanoate. (S)-2-Aminobutanoate + 2-Oxoglutarate <=> 2-Oxobutanoate + L-Glutamate (R10991, EC 2.6.1.42). Catalysed by branched-chain amino acid aminotransferase: RBQ61_17475.
L-Cysteine <=> Pyruvate. L-Cysteine + H2O <=> Hydrogen sulfide + Pyruvate + Ammonia (R00782, EC 4.4.1.13). Catalysed by cysteine-S-conjugate beta-lyase: RBQ61_01905.
L-Cystine => Thiocysteine. L-Cystine + H2O <=> Pyruvate + Ammonia + Thiocysteine (R02408, EC 4.4.1.13). Catalysed by cysteine-S-conjugate beta-lyase: RBQ61_01905.
L-Serine => Dehydroalanine. L-Serine <=> Dehydroalanine + H2O (R00590, EC 4.3.1.17). Catalysed by L-serine dehydratase: sdaAA (RBQ61_02975), sdaAB (RBQ61_02980), sdaAA (RBQ61_05100).
O-Phospho-L-serine => L-Cysteine. O-Phospho-L-serine + Hydrogen sulfide <=> L-Cysteine + Orthophosphate (R07274, EC 2.5.1.47). Catalysed by cysteine synthase: cysK.

Modules complete in this genome:
Cysteine biosynthesis, serine => cysteine (M00021)
